487521.10 (emmamglass/ProbioticsAndWomensHealth): Ether lipid metabolism
Organism: Mycobacterium intracellulare ATCC 13950
3 reactions and 4 genes.
The model file names no subsystems; reactions are grouped by the subsystem or pathway that their identifiers have in BiGG, VMH, KEGG or MetaCyc, so a group may be only a fragment of its pathway.
Gene identifiers with a prefix, such as nok:FAY22_18905, appear to be sequence matches in KEGG and can belong to other species.

reaction | equation | compartment | EC | gene rule | PMID
R07385 | Plasmenylethanolamine + H2O <-> Aminoethanol + 2-Acyl-1-(1-alkenyl)-sn-glycero-3-phosphate + H+ | cytosol | 3.1.4.4 | nok:FAY22_18905 or meso:BSQ44_02715 or tbd:Tbd_1474 | -
Plasmanylcholine 2-acylhydrolase | 1-Radyl-2-acyl-sn-glycero-3-phosphocholine + H2O <-> 1-Alkyl-sn-glycero-3-phosphocholine + Carboxylic acid + H+ | cytosol | 3.1.1.4 | lal:AT746_06250 | -
Plasmenylethanolamine 2-acylhydrolase | H2O + Plasmenylethanolamine <-> 1-Alkenylglycerophosphoethanolamine + Carboxylic acid + H+ | cytosol | 3.1.1.4 | lal:AT746_06250 | -